phaeogem Ectocarpus sp2 MALE: docosahexaenoate biosynthesis IV (4-desaturase, mammals)
Organism: Ectocarpus
3 reactions and 10 genes.

reaction | equation | compartment | EC | gene rule | PMID
RXN-13443 | (5Z,8Z,11Z,14Z,17Z)-3-oxodocosapentaenoyl-CoA + NAD(P)H + H+ → (3R,5Z,8Z,11Z,14Z,17Z)-3-hydroxydocosapentaenoyl-CoA + NAD(P)+ | cytosol | - | (Ecto_sp2_M_contig644_13332_1) or (Ecto_sp2_M_contig4790_11069_1) | -
RXN-13444 | (3R,5Z,8Z,11Z,14Z,17Z)-3-hydroxydocosapentaenoyl-CoA → (2E,7Z,10Z,13Z,16Z,19Z)-docosahexaenoyl-CoA + H2O | cytosol | - | (Ecto_sp2_M_contig12521_1851_1) or (Ecto_sp2_M_contig4279_10344_1) or (Ecto_sp2_M_contig1941_5268_1) or (Ecto_sp2_M_contig3342_8780_1) | -
RXN-13445 | (2E,7Z,10Z,13Z,16Z,19Z)-docosahexaenoyl-CoA + a reduced two electron carrier → (7Z,10Z,13Z,16Z,19Z)-docosapentaenoyl-CoA + an oxidized electron carrier | cytosol | - | (Ecto_sp2_M_contig5326_11870_1 and Ecto_sp2_M_contig1479_3255_1) or (Ecto_sp2_M_contig5984_12756_1) or (Ecto_sp2_M_contig9487_16398_1) or (Ecto_sp2_M_contig9487_16398_1 and Ecto_sp2_M_contig5984_12756_1) | -

Genes: Ecto_sp2_M_contig644_13332_1, Ecto_sp2_M_contig4790_11069_1, Ecto_sp2_M_contig12521_1851_1, Ecto_sp2_M_contig4279_10344_1, Ecto_sp2_M_contig1941_5268_1, Ecto_sp2_M_contig3342_8780_1, Ecto_sp2_M_contig5326_11870_1, Ecto_sp2_M_contig1479_3255_1, Ecto_sp2_M_contig5984_12756_1, Ecto_sp2_M_contig9487_16398_1